One subsystem of Aven (TANG-Wentao/SRP_MetabolicModel), a genome-scale metabolic model of an organism or community that the file does not name: 5 reactions and 4 genes.
The model file names no subsystems; reactions are grouped by the subsystem or pathway that their identifiers have in BiGG, VMH, KEGG or MetaCyc, so a group may be only a fragment of its pathway.

1. Sedoheptulose-7-phosphate:D-glyceraldehyde-3-phosphate glycolaldehyde transferase, EC 2.2.1.1
   Sedoheptulose7-phosphate + Glyceraldehyde3-phosphate ⇌ D-Xylulose5-phosphate + ribose-5-phosphate  (cytosol)
   Rhea 10511; KEGG R01641; MetaNetX MNXR107105

2. ATP:D-ribose-5-phosphate diphosphotransferase, EC 2.7.6.1
   ATP + ribose-5-phosphate ⇌ H+ + PRPP + AMP  (cytosol)
   Genes: ARCVE_RS07605 and ARCVE_RS08025
   Rhea 15612; KEGG R01049; MetaNetX MNXR106802

3. D-ribose-5-phosphate aldose-ketose-isomerase, EC 5.3.1.6
   ribose-5-phosphate ⇌ D-Ribulose5-phosphate  (cytosol)
   Genes: ARCVE_RS06580
   Rhea 14660; KEGG R01056; MetaNetX MNXR106809

4. D-Ribulose-5-phosphate 3-epimerase, EC 5.1.3.1
   D-Ribulose5-phosphate ⇌ D-Xylulose5-phosphate  (cytosol)
   Genes: ARCVE_RS02720
   Rhea 13680; KEGG R01529; MetaNetX MNXR104083

5. sedoheptulose-7-phosphate:D-glyceraldehyde-3-phosphate glyceronetransferase, EC 2.2.1.2
   Glyceraldehyde3-phosphate + Sedoheptulose7-phosphate ⇌ D-Erythrose4-phosphate + D-fructose-6-phosphate  (cytosol)
   Rhea 17056; KEGG R08575, R01827; MetaNetX MNXR138846, MNXR104715

Subsystem: Pentose phosphate pathway